AGORA2 Mycobacterium abscessus 4S 0116 R: Histidine metabolism
Organism: Mycobacterium abscessus 4S 0116 R
13 reactions and 22 genes.
Reactions are grouped by the subsystem they have in other AGORA2 strains.

- ATP + 5-Phospho-alpha-D-ribose 1-diphosphate -> Diphosphate + 1-(5-Phosphoribosyl)-ATP in the cytoplasm. ATP phosphoribosyltransferase (EC 2.4.2.17), encoded by 1001725.3.2038_1.peg.
- Water + 1-(5-Phosphoribosyl)-ATP -> proton + Diphosphate + 1-(5-Phosphoribosyl)-AMP in the cytoplasm. phosphoribosyl-ATP pyrophosphatase (EC 3.6.1.31), encoded by 1001725.3.2036_4.peg or 1001725.3.2037_4.peg.
- Water + 1-(5-Phosphoribosyl)-AMP -> 1-(5-Phosphoribosyl)-5-[(5-phosphoribosylamino)methylideneamino]imidazole-4-carboxamide in the cytoplasm. phosphoribosyl-AMP cyclohydrolase (EC 3.5.4.19), encoded by 1001725.3.2368_5.peg.
- 1-(5-Phosphoribosyl)-5-[(5-phosphoribosylamino)methylideneamino]imidazole-4-carboxamide <-> 5-[(5-phospho-1-deoxyribulos-1-ylamino)methylideneamino]-1-(5-phosphoribosyl)imidazole-4-carboxamide in the cytoplasm. 1-(5-phosphoribosyl)-5-[(5-phosphoribosylamino)methylideneamino)imidazole-4-carboxamide isomerase (EC 5.3.1.16), encoded by 1001725.3.2371_6.peg.
- L-glutamine + 5-[(5-phospho-1-deoxyribulos-1-ylamino)methylideneamino]-1-(5-phosphoribosyl)imidazole-4-carboxamide -> 5-Amino-1-(5-Phospho-D-ribosyl)imidazole-4-carboxamide + D-erythro-1-(Imidazol-4-yl)glycerol 3-phosphate + L-glutamate + proton in the cytoplasm. Imidazole-glycerol-3-phosphate synthase (EC 2.4.2.-), encoded by 1001725.3.2372_7.peg.
- D-erythro-1-(Imidazol-4-yl)glycerol 3-phosphate -> Water + 3-(Imidazol-4-yl)-2-oxopropyl phosphate in the cytoplasm. imidazoleglycerol-phosphate dehydratase (EC 4.2.1.19), encoded by 1001725.3.2373_8.peg.
- 2-Oxoglutarate + L-Histidinol phosphate <-> L-glutamate + 3-(Imidazol-4-yl)-2-oxopropyl phosphate in the cytoplasm. Histidinol-phosphate aminotransferase (EC 2.6.1.9), encoded by 1001725.3.2374_9.peg.
- Water + L-Histidinol phosphate -> L-Histidinol + hydrogenphosphate in the cytoplasm. histidinol-phosphatase (EC 3.1.3.15), encoded by 1001725.3.2370_12.peg or 1001725.3.3283_12.peg.
- Water + L-Histidinol + 2 Nicotinamide adenine dinucleotide -> 3 proton + L-histidine + 2 Nicotinamide adenine dinucleotide - reduced in the cytoplasm. histidinol dehydrogenase (EC 1.1.1.23), encoded by 1001725.3.2375_15.peg.
- L-Histidinol + Nicotinamide adenine dinucleotide <-> proton + L-Histidinal + Nicotinamide adenine dinucleotide - reduced in the cytoplasm. L-histidinol:NAD+ oxidoreductase, encoded by HJ96_RS11475.
- Water + L-Histidinal + Nicotinamide adenine dinucleotide -> 2 proton + L-histidine + Nicotinamide adenine dinucleotide - reduced in the cytoplasm. L-histidinal:NAD+ oxidoreductase, encoded by HJ96_RS11475.
- Water + imidazole-4-acetaldehyde + Nicotinamide adenine dinucleotide -> 2 proton + imidazol-4-ylacetate + Nicotinamide adenine dinucleotide - reduced in the cytoplasm. Imidazole Acetaldeyde Dehydrogenase (EC 1.2.1.3), encoded by HJ96_RS04050 or HJ96_RS02225 or HJ96_RS17880 or HJ96_RS16715 or HJ96_RS18440 or HJ96_RS10330 or HJ96_RS01655 or HJ96_RS10890.
- Water + Indole-3-acetamide -> indole-3-acetate + Ammonium in the cytoplasm. iad[c] amidohydrolase (EC 3.5.1.4), encoded by HJ96_RS12060 or HJ96_RS10760.